bin79.mdl (vicru93/Community-scale-metabolic-modelling-in-AD): Glycerolipid metabolism
Organism: an organism or community that the file does not name
3 reactions and 6 genes.
The model file names no subsystems; reactions are grouped by the subsystem or pathway that their identifiers have in BiGG, VMH, KEGG or MetaCyc, so a group may be only a fragment of its pathway.

1. D-Glyceraldehyde:NAD+ oxidoreductase, EC 1.2.1.3
   H2O + NAD + D-Glyceraldehyde -> NADH + 2 H+ + Glycerate  (cytosol)
   Genes: bin79.fa_assembly.RAST.CDS.929 and bin79.fa_assembly.RAST.CDS.929_mRNA

2. glycerol:NAD+ 2-oxidoreductase, EC 1.1.1.6
   NADH + H+ + Glycerone -> NAD + Glycerol  (cytosol)

3. ATP:glycerol 3-phosphotransferase, EC 2.7.1.30
   ATP + Glycerol -> ADP + H+ + Glycerol-3-phosphate  (cytosol)
   Genes: bin79.fa_assembly.RAST.CDS.1744_mRNA and bin79.fa_assembly.RAST.CDS.244 and bin79.fa_assembly.RAST.CDS.1744 and bin79.fa_assembly.RAST.CDS.244_mRNA

Genes: bin79.fa_assembly.RAST.CDS.1744_mRNA, bin79.fa_assembly.RAST.CDS.244, bin79.fa_assembly.RAST.CDS.1744, bin79.fa_assembly.RAST.CDS.244_mRNA, bin79.fa_assembly.RAST.CDS.929, bin79.fa_assembly.RAST.CDS.929_mRNA